# Glycerolipid metabolism - Francisella tularensis subsp. holarctica 425
KEGG pathway ftz00561
Organism: Francisella tularensis subsp. holarctica 425 (Prokaryotes > Bacteria > other Gammaproteobacteria > Francisella)
Derived from the reference map by orthology, which does not show that the pathway is active here.
Class: Metabolism > Lipid metabolism

Reactions
- 1-Acyl-sn-glycerol 3-phosphate => Phosphatidate. Phosphatidate + CoA <=> 1-Acyl-sn-glycerol 3-phosphate + Acyl-CoA (R02241, EC 2.3.1.51). Catalysed by 1-acyl-sn-glycerol-3-phosphate acyltransferase: CH68_81, CH68_82.
- Glycerol => sn-Glycerol 3-phosphate. ATP + Glycerol <=> ADP + sn-Glycerol 3-phosphate (R00847, EC 2.7.1.30). Catalysed by glycerol kinase: glpK (CH68_1779).
- Acyl phosphate + sn-Glycerol 3-phosphate => 1-Acyl-sn-glycerol 3-phosphate. Acyl phosphate + sn-Glycerol 3-phosphate <=> 1-Acyl-sn-glycerol 3-phosphate + Orthophosphate (R12241, EC 2.3.1.275). Catalysed by acyl phosphate:glycerol-3-phosphate acyltransferase: plsY (CH68_906).
- D-Glycerate => 2-Phospho-D-glycerate. D-Glycerate + ATP <=> 2-Phospho-D-glycerate + ADP (R08572, EC 2.7.1.165). Catalysed by glycerate 2-kinase: CH68_1584.
- Acyl-[acyl-carrier protein] => Acyl phosphate. Acyl-[acyl-carrier protein] + Orthophosphate <=> Acyl phosphate + Acyl-carrier protein (R12240, EC 2.3.1.274). Catalysed by phosphate acyltransferase: plsX (CH68_1228).

Compounds on the reference map, across all species
UDP-glucose; Acyl-CoA; sn-Glycerol 3-phosphate; D-Glucose 1-phosphate; Glycerone phosphate; Glycerol; Fatty acid; Acyl-[acyl-carrier protein]; Glycerone; 3-Phospho-D-glycerate; D-Glycerate; Phosphatidate; Triacylglycerol; D-Glyceraldehyde; 2-Phospho-D-glycerate; 1,2-Diacyl-sn-glycerol; 1-Acyl-sn-glycerol 3-phosphate; 3-Hydroxypropanal; 1-Acylglycerol; Acyl phosphate; Propane-1,3-diol; 1,2-Diacyl-3-beta-D-galactosyl-sn-glycerol; 3-D-Glucosyl-1,2-diacylglycerol; 2-Acyl-3-O-(beta-D-galactosyl)-sn-glycerol; 1,2-Diacyl-3-[3-(alpha-D-N-acetylneuraminyl)-beta-D-galactosyl]-sn-glycerol; 3-beta-D-Galactosyl-sn-glycerol; Digalactosyl-diacylglycerol; Acyl1-monogalactosyl-diacylglycerol; Diglucosyldiacylglycerol; Glycerophosphoglycoglycerolipid; Lipoteichoic acid; 1,2-Diacyl-3-alpha-D-glucosyl-sn-glycerol; alpha-Kojibiosyldiacylglycerol; UDP-6-sulfoquinovose; Sulfoquinovosyldiacylglycerol; Glycerophosphoglycoglycerolipid; Lipoteichoic acid; 1,2-Diacyl-3-O-[beta-D-galactosyl-(1->6)-beta-D-galactosyl]-sn-glycerol

Related pathways
- Glycolysis / Gluconeogenesis; Fatty acid degradation; Glycerophospholipid metabolism
